Deoxyribose and Deoxynucleoside Catabolism in Burkholderia pseudomallei K96243
Subsystem of Burkholderia pseudomallei K96243 SEED model (ModelSEED/ProjectNotebooks), a genome-scale metabolic model of Burkholderia pseudomallei K96243. It holds 4 reactions and 4 genes.

1. Deoxyguanosine:orthophosphate ribosyltransferase, EC 2.4.2.1
   Phosphate + H+ + Deoxyguanosine <-> Guanine + deoxyribose-1-phosphate  (cytosol)
   Genes: peg.1822

2. Deoxyadenosine:orthophosphate ribosyltransferase, EC 2.4.2.1
   Phosphate + H+ + Deoxyadenosine <-> Adenine + deoxyribose-1-phosphate  (cytosol)
   Genes: peg.1822

3. 2-Deoxy-D-ribose-5-phosphate acetaldehyde-lyase, EC 4.1.2.4
   deoxyribose-5-phosphate <-> Acetaldehyde + Glyceraldehyde3-phosphate  (cytosol)
   Genes: peg.2011

4. Deoxyribokinase, EC 2.7.1.15
   ADP + deoxyribose-5-phosphate <-> ATP + Thyminose  (cytosol)
   Genes: (peg.3949) or (peg.635)

Genes: peg.1822, peg.2011, peg.3949, peg.635